O-Glycan biosynthesis in Chlamydomonas reinhardtii
Subsystem of creinhardtii (AuReMe/aureme_docker), a genome-scale metabolic model of Chlamydomonas reinhardtii. It holds 23 reactions and 15 genes.

reaction | equation | compartment | EC | gene rule | PMID
UDP-galactose:hydroxyproline 1,4-alpha-D-galactosyltransferase | UDP-galactose + trans-4-Hydroxy-L-proline (protein-linked) -> UDP + Hyp(4-a1)Gal | Golgi Apparatus | - | Cre16.g666334.t1.1 or Cre16.g666334.t2.1 or Cre16.g666334.t3.1 | -
UDP-arabinose:hydroxyproline 1,4-beta-L-arabinosyltransferase | UDP-L-arabinose + trans-4-Hydroxy-L-proline (protein-linked) -> UDP + Hyp(4-b1)Ara | Golgi Apparatus | - | - | -
UDP-galactose:O-glycan 1,2-alpha-D-galactosyltransferase (4hproaragal) | UDP-galactose + Hyp(4-b1)Ara -> UDP + Hyp(4-b1)Ara(2-a1)Gal | Golgi Apparatus | - | Cre16.g666334.t1.1 or Cre16.g666334.t2.1 or Cre16.g666334.t3.1 | -
UDP-arabinose:O-glycan 1,2-beta-L-arabinosyltransferase (4hproaraara) | UDP-L-arabinose + Hyp(4-b1)Ara -> UDP + Hyp(4-b1)Ara(2-b1)Ara | Golgi Apparatus | - | - | -
UDP-galactose:O-glycan 1,2-alpha-D-galactosyltransferase (4hproaraaragal) | UDP-galactose + Hyp(4-b1)Ara(2-b1)Ara -> UDP + Hyp(4-b1)Ara(2-b1)Ara(2-a1)Gal | Golgi Apparatus | - | Cre16.g666334.t1.1 or Cre16.g666334.t2.1 or Cre16.g666334.t3.1 | -
UDP-galactose:O-glycan 1,3-alpha-D-galactosyltransferase (4hproara(aragal)gal) | UDP-galactose + Hyp(4-b1)Ara(2-b1)Ara(2-a1)Gal -> UDP + Hyp(4-b1)Ara[(2-b1)Ara(2-a1)Gal](3-a1)Gal | Golgi Apparatus | - | Cre16.g666334.t1.1 or Cre16.g666334.t2.1 or Cre16.g666334.t3.1 | -
UDP-arabinose:O-glycan 1,2-beta-L-arabinosyltransferase (4hproara(aragalara)gal) | UDP-L-arabinose + Hyp(4-b1)Ara[(2-b1)Ara(2-a1)Gal](3-a1)Gal -> UDP + Hyp(4-b1)Ara[(2-b1)Ara(2-a1)Gal(2-b1)Ara](3-a1)Gal | Golgi Apparatus | - | - | -
UDP-arabinose:O-glycan 1,2-beta-L-arabinosyltransferase (4hproara(aragal)galara) | UDP-L-arabinose + Hyp(4-b1)Ara[(2-b1)Ara(2-a1)Gal](3-a1)Gal -> UDP + Hyp(4-b1)Ara[(2-b1)Ara(2-a1)Gal](3-a1)Gal(2-b1)Ara | Golgi Apparatus | - | - | -
UDP-galactose:O-glycan 1,3-alpha-D-galactosyltransferase (4hproaraara(gal)gal) | UDP-galactose + Hyp(4-b1)Ara(2-b1)Ara(2-a1)Gal -> UDP + Hyp(4-b1)Ara(2-b1)Ara[(2-a1)Gal](3-a1)Gal | Golgi Apparatus | - | Cre16.g666334.t1.1 or Cre16.g666334.t2.1 or Cre16.g666334.t3.1 | -
S-Adenosyl-L-methionine:O-galactoglycan 6-methyltransferase (4hproaraara(gal)megal) | S-Adenosyl-L-methionine + Hyp(4-b1)Ara(2-b1)Ara[(2-a1)Gal](3-a1)Gal -> S-Adenosyl-L-homocysteine + Hyp(4-b1)Ara(2-b1)Ara[(2-a1)Gal](3-a1)MeGal + H+ | Golgi Apparatus | - | - | -
UDP-arabinose:O-glycan 1,5-beta-L-arabinosyltransferase (4hproaraaragalara) | UDP-L-arabinose + Hyp(4-b1)Ara(2-b1)Ara(2-a1)Gal -> UDP + Hyp(4-b1)Ara(2-b1)Ara(2-a1)Gal(5-b1)Ara | Golgi Apparatus | - | - | -
UDP-galactose:O-glycan 1,3-alpha-D-galactosyltransferase (4hproara(aragalara)gal) | UDP-galactose + Hyp(4-b1)Ara(2-b1)Ara(2-a1)Gal(5-b1)Ara -> UDP + Hyp(4-b1)Ara[(2-b1)Ara(2-a1)Gal(2-b1)Ara](3-a1)Gal | Golgi Apparatus | - | Cre16.g666334.t1.1 or Cre16.g666334.t2.1 or Cre16.g666334.t3.1 | -
S-Adenosyl-L-methionine:O-arabinoglycan 3-methyltransferase (4hproaraaragalmeara) | S-Adenosyl-L-methionine + Hyp(4-b1)Ara(2-b1)Ara(2-a1)Gal(5-b1)Ara -> S-Adenosyl-L-homocysteine + Hyp(4-b1)Ara(2-b1)Ara(2-a1)Gal(5-b1)MeAra + H+ | Golgi Apparatus | - | - | -
S-Adenosyl-L-methionine:O-galactoglycan 6-methyltransferase (4hproaraaramegal) | S-Adenosyl-L-methionine + Hyp(4-b1)Ara(2-b1)Ara(2-a1)Gal -> S-Adenosyl-L-homocysteine + Hyp(4-b1)Ara(2-b1)Ara(2-a1)MeGal + H+ | Golgi Apparatus | - | - | -
UDP-galactose:O-glycan 1,3-alpha-D-galactosyltransferase (4hproara(ara)gal) | UDP-galactose + Hyp(4-b1)Ara(2-b1)Ara -> UDP + Hyp(4-b1)Ara[(2-b1)Ara](3-a1)Gal | Golgi Apparatus | - | Cre16.g666334.t1.1 or Cre16.g666334.t2.1 or Cre16.g666334.t3.1 | -
UDP-galactose:O-glycan 1,2-alpha-D-galactosyltransferase (4hproara(aragal)gal) | UDP-galactose + Hyp(4-b1)Ara[(2-b1)Ara](3-a1)Gal -> UDP + Hyp(4-b1)Ara[(2-b1)Ara(2-a1)Gal](3-a1)Gal | Golgi Apparatus | - | Cre16.g666334.t1.1 or Cre16.g666334.t2.1 or Cre16.g666334.t3.1 | -
UDP-arabinose:O-glycan 1,2-beta-L-arabinosyltransferase (4hproara(ara)galara) | UDP-L-arabinose + Hyp(4-b1)Ara[(2-b1)Ara](3-a1)Gal -> UDP + Hyp(4-b1)Ara[(2-b1)Ara](3-a1)Gal(2-b1)Ara | Golgi Apparatus | - | - | -
UDP-galactose:O-glycan 1,2-alpha-D-galactosyltransferase (4hproara(ara)galaragal) | UDP-galactose + Hyp(4-b1)Ara[(2-b1)Ara](3-a1)Gal(2-b1)Ara -> UDP + Hyp(4-b1)Ara[(2-b1)Ara](3-a1)Gal(2-b1)Ara(2-a1)Gal | Golgi Apparatus | - | Cre16.g666334.t1.1 or Cre16.g666334.t2.1 or Cre16.g666334.t3.1 | -
UDP-galactose:O-glycan 1,2-alpha-D-galactosyltransferase (4hproara(aragal)galara) | UDP-galactose + Hyp(4-b1)Ara[(2-b1)Ara](3-a1)Gal(2-b1)Ara -> UDP + Hyp(4-b1)Ara[(2-b1)Ara(2-a1)Gal](3-a1)Gal(2-b1)Ara | Golgi Apparatus | - | Cre16.g666334.t1.1 or Cre16.g666334.t2.1 or Cre16.g666334.t3.1 | -
UDP-arabinose:O-glycan 1,2-beta-L-arabinosyltransferase (4hproaraaraara) | UDP-L-arabinose + Hyp(4-b1)Ara(2-b1)Ara -> UDP + Hyp(4-b1)Ara(2-b1)Ara(2-b1)Ara | Golgi Apparatus | - | - | -
UDP-galactose:O-glycan 1,2-alpha-D-galactosyltransferase (4hproaraaraaragal) | UDP-galactose + Hyp(4-b1)Ara(2-b1)Ara(2-b1)Ara -> UDP + Hyp(4-b1)Ara(2-b1)Ara(2-b1)Ara(2-a1)Gal | Golgi Apparatus | - | Cre16.g666334.t1.1 or Cre16.g666334.t2.1 or Cre16.g666334.t3.1 | -
UDP-galactose:O-glycan 1,3-alpha-D-galactosyltransferase (4hproaraara(ara)gal) | UDP-galactose + Hyp(4-b1)Ara(2-b1)Ara(2-b1)Ara -> UDP + Hyp(4-b1)Ara(2-b1)Ara[(2-b1)Ara](3-a1)Gal | Golgi Apparatus | - | Cre16.g666334.t1.1 or Cre16.g666334.t2.1 or Cre16.g666334.t3.1 | -
prolyl 4-hydroxylase | L-Proline + 2-Oxoglutarate + O2 -> trans-4-Hydroxy-L-proline (protein-linked) + Succinate + CO2 | cytosol | 1.14.11, 1.14.11.2 | Cre01.g014650.t1.2 or Cre10.g443050.t1.2 or (Cre10.g459900.t1.1 or Cre10.g459900.t2.1) or Cre11.g481200.t1.2 or Cre02.g084450.t1.2 or (Cre03.g160200.t1.2 or Cre03.g160200.t2.1) or Cre04.g217931.t1.1 or Cre05.g244700.t1.1 or Cre08.g369300.t1.2 or Cre10.g428500.t1.1 | -

Genes: Cre16.g666334.t1.1, Cre16.g666334.t2.1, Cre16.g666334.t3.1, Cre01.g014650.t1.2, Cre10.g443050.t1.2, Cre10.g459900.t1.1, Cre10.g459900.t2.1, Cre11.g481200.t1.2, Cre02.g084450.t1.2, Cre03.g160200.t1.2, Cre03.g160200.t2.1, Cre04.g217931.t1.1, Cre05.g244700.t1.1, Cre08.g369300.t1.2, Cre10.g428500.t1.1